Metabolic pathways - Geobacillus sp. Y412MC61 (part 5 of 8)
KEGG pathway gyc01100
Organism: Geobacillus sp. Y412MC61 (Prokaryotes > Bacteria > Bacilli > Geobacillus)
Projected from a reference pathway through KEGG orthologs, so not all of it need apply to this organism.

## Cobalamin biosynthesis, aerobic, uroporphyrinogen III => precorrin 2 => cobyrinate a,c-diamide (module M00925, partly present)
1) Uroporphyrinogen III <=> Precorrin 2. Reaction R03194 (GYMC61_1290, GYMC61_2603), as in step 6 of module M00846.
2) Precorrin 2 <=> Precorrin 3A. S-Adenosyl-L-methionine + Precorrin 2 <=> S-Adenosyl-L-homocysteine + Precorrin 3A + H+ (R03948, EC 2.1.1.130). Catalysed by precorrin-2/cobalt-factor-2 C20-methyltransferase: GYMC61_2610.
3) Precorrin 3A <=> Precorrin 3B. Reaction R05217. No gene is listed for this step.
4) Precorrin 3B <=> Precorrin 4. Reaction R05180. No gene is listed for this step.
5) Precorrin 4 <=> Precorrin 5. S-Adenosyl-L-methionine + Precorrin 4 <=> S-Adenosyl-L-homocysteine + Precorrin 5 (R05181, EC 2.1.1.133). Catalysed by precorrin-4/cobalt-precorrin-4 C11-methyltransferase: GYMC61_2609.
6) Precorrin 5 <=> Precorrin 6X. Reaction R05219. No gene is listed for this step.
7) Precorrin 6X <=> Precorrin 6Y. Precorrin 6Y + NADP+ <=> Precorrin 6X + NADPH + H+ (R05150, EC 1.3.1.54). Catalysed by precorrin-6A/cobalt-precorrin-6A reductase: GYMC61_2614.
8) Precorrin 6Y <=> Precorrin 8X. 2 S-Adenosyl-L-methionine + Precorrin 6Y <=> 2 S-Adenosyl-L-homocysteine + Precorrin 8X + CO2 (R05149, EC 2.1.1.132). Catalysed by precorrin-6B C5,15-methyltransferase / cobalt-precorrin-6B C5,C15-methyltransferase: GYMC61_2611.
9) Precorrin 8X <=> Hydrogenobyrinate (R05177, EC 5.4.99.61). Catalysed by precorrin-8X/cobalt-precorrin-8 methylmutase: GYMC61_2613.
10) Hydrogenobyrinate <=> Hydrogenobyrinate a,c diamide. Hydrogenobyrinate + 2 L-Glutamine + 2 ATP + 2 H2O <=> Hydrogenobyrinate a,c diamide + 2 Orthophosphate + 2 L-Glutamate + 2 ADP (R05224, EC 6.3.5.9). Catalysed by cobyrinic acid a,c-diamide synthase: GYMC61_2607.
11) Hydrogenobyrinate a,c diamide <=> Cob(II)yrinate a,c diamide. Reaction R05227. No gene is listed for this step.

## Methylcitrate cycle (module M00982, partly present)
1) Oxaloacetate + Propanoyl-CoA <=> 2-Methylcitrate. 2-Methylcitrate + CoA <=> Propanoyl-CoA + Oxaloacetate + H2O (R00931, EC 2.3.3.5). Catalysed by 2-methylcitrate synthase: GYMC61_0781.
2) 2-Methylcitrate <=> 2-Methyl-trans-aconitate. Reaction R11263. No gene is listed for this step.
3) 2-Methyl-trans-aconitate <=> (Z)-But-2-ene-1,2,3-tricarboxylate. Reaction R11264. No gene is listed for this step.
4) (Z)-But-2-ene-1,2,3-tricarboxylate <=> (2S,3R)-3-Hydroxybutane-1,2,3-tricarboxylate. (2S,3R)-3-Hydroxybutane-1,2,3-tricarboxylate <=> (Z)-But-2-ene-1,2,3-tricarboxylate + H2O (R04425, EC 4.2.1.99). Catalysed by aconitate hydratase A / 2-methylisocitrate dehydratase: GYMC61_2141.
5) (2S,3R)-3-Hydroxybutane-1,2,3-tricarboxylate <=> Succinate. (2S,3R)-3-Hydroxybutane-1,2,3-tricarboxylate <=> Pyruvate + Succinate (R00409, EC 4.1.3.30). Catalysed by isocitrate/methylisocitrate lyase: GYMC61_1480.
6) Succinate <=> Fumarate. Reaction R02164 (GYMC61_0844, GYMC61_0845, GYMC61_0843), as in step 8 of module M00009.
7) Fumarate <=> (S)-Malate. Reaction R01082 (GYMC61_1305, GYMC61_1120), as in step 9 of module M00009.
8) (S)-Malate <=> Oxaloacetate. Reaction R00342 (GYMC61_0783), as in step 10 of module M00009. Alternatively: Reaction R00361 (GYMC61_2189), as in step 10 of module M00009.

## Tryptophan biosynthesis, chorismate => tryptophan (module M00023, partly present)
1) Chorismate <=> Anthranilate. Chorismate + Ammonia <=> Anthranilate + Pyruvate + H2O (R00985, EC 4.1.3.27). Catalysed by anthranilate synthase component I: GYMC61_0476. Alternatively: Chorismate + L-Glutamine <=> Anthranilate + Pyruvate + L-Glutamate (R00986, EC 4.1.3.27). Catalysed by anthranilate synthase component I: GYMC61_0476.
2) Anthranilate <=> N-(5-Phospho-D-ribosyl)anthranilate. N-(5-Phospho-D-ribosyl)anthranilate + Diphosphate <=> Anthranilate + 5-Phospho-alpha-D-ribose 1-diphosphate (R01073, EC 2.4.2.18). Catalysed by anthranilate phosphoribosyltransferase: GYMC61_0477.
3) N-(5-Phospho-D-ribosyl)anthranilate <=> 1-(2-Carboxyphenylamino)-1-deoxy-D-ribulose 5-phosphate (R03509, EC 5.3.1.24). Catalysed by phosphoribosylanthranilate isomerase: GYMC61_0479.
4) 1-(2-Carboxyphenylamino)-1-deoxy-D-ribulose 5-phosphate <=> Indoleglycerol phosphate. 1-(2-Carboxyphenylamino)-1-deoxy-D-ribulose 5-phosphate <=> Indoleglycerol phosphate + CO2 + H2O (R03508, EC 4.1.1.48). Catalysed by indole-3-glycerol phosphate synthase: GYMC61_0478.
5) Indoleglycerol phosphate <=> L-Tryptophan. L-Serine + Indoleglycerol phosphate <=> L-Tryptophan + D-Glyceraldehyde 3-phosphate + H2O (R02722, EC 4.2.1.20). Catalysed by tryptophan synthase alpha chain: GYMC61_0481; tryptophan synthase beta chain: GYMC61_0480, GYMC61_2939.

## De novo pyrimidine biosynthesis, glutamine (+ PRPP) => UMP (module M00051, partly present)
1) L-Glutamine <=> Carbamoyl phosphate. 2 ATP + L-Glutamine + HCO3- + H2O <=> 2 ADP + Orthophosphate + L-Glutamate + Carbamoyl phosphate (R00575, EC 6.3.5.5). Catalysed by carbamoyl-phosphate synthase large subunit: GYMC61_1598, GYMC61_1917, GYMC61_3212; carbamoyl-phosphate synthase small subunit: GYMC61_1597, GYMC61_1916.
2) Carbamoyl phosphate <=> N-Carbamoyl-L-aspartate. Carbamoyl phosphate + L-Aspartate <=> Orthophosphate + N-Carbamoyl-L-aspartate (R01397, EC 2.1.3.2). Catalysed by aspartate carbamoyltransferase catalytic subunit: GYMC61_1914.
3) N-Carbamoyl-L-aspartate <=> (S)-Dihydroorotate. (S)-Dihydroorotate + H2O <=> N-Carbamoyl-L-aspartate (R01993, EC 3.5.2.3). Catalysed by dihydroorotase: GYMC61_1915.
4) (S)-Dihydroorotate <=> Orotate. (S)-Dihydroorotate + NAD+ <=> Orotate + H+ + NADH (R01869, EC 1.3.1.14). Catalysed by dihydroorotate dehydrogenase electron transfer subunit: GYMC61_1918; dihydroorotate dehydrogenase (NAD+) catalytic subunit: GYMC61_1919.
5) Orotate + 5-Phospho-alpha-D-ribose 1-diphosphate <=> Orotidine 5'-phosphate. Orotidine 5'-phosphate + Diphosphate <=> Orotate + 5-Phospho-alpha-D-ribose 1-diphosphate (R01870, EC 2.4.2.10). Catalysed by orotate phosphoribosyltransferase: GYMC61_1921.
6) Orotidine 5'-phosphate <=> UMP. Orotidine 5'-phosphate <=> UMP + CO2 (R00965, EC 4.1.1.23). Catalysed by orotidine-5'-phosphate decarboxylase: GYMC61_1920.

## Semi-phosphorylative Entner-Doudoroff pathway, gluconate => glycerate-3P (module M00308, partly present)
1) D-Gluconic acid <=> 2-Dehydro-3-deoxy-D-gluconate. Reaction R01538. No gene is listed for this step.
2) 2-Dehydro-3-deoxy-D-gluconate <=> 2-Dehydro-3-deoxy-6-phospho-D-gluconate. ATP + 2-Dehydro-3-deoxy-D-gluconate <=> ADP + 2-Dehydro-3-deoxy-6-phospho-D-gluconate (R01541, EC 2.7.1.45). Catalysed by 2-dehydro-3-deoxygluconokinase: GYMC61_2704.
3) 2-Dehydro-3-deoxy-6-phospho-D-gluconate <=> D-Glyceraldehyde 3-phosphate + Pyruvate (R05605, EC 4.1.2.14). Catalysed by 2-dehydro-3-deoxyphosphogluconate aldolase / (4S)-4-hydroxy-2-oxoglutarate aldolase: GYMC61_2703.
4) D-Glyceraldehyde 3-phosphate <=> 3-Phospho-D-glyceroyl phosphate. Reaction R01061 (GYMC61_3137, GYMC61_0790), as in step 6 of module M00001. Alternatively: Reaction R01063 (GYMC61_0790), as in step 6 of module M00001.
5) 3-Phospho-D-glyceroyl phosphate <=> 3-Phospho-D-glycerate. Reaction R01512 (GYMC61_3136), as in step 7 of module M00001.

## Pyrimidine deoxyribonucleotide biosynthesis, UDP => dTTP (module M00938, partly present)
1) UDP <=> dUDP. Reaction R02018 (GYMC61_1699, GYMC61_0745, GYMC61_1700), as in step 7 of module M00053.
2) dUDP <=> dUTP. Reaction R02331 (GYMC61_0471), as in step 8 of module M00053.
3) dUTP <=> dUMP. Reaction R02100. No gene is listed for this step.
4) dUMP <=> dTMP. dUMP + 5,10-Methylenetetrahydrofolate <=> Dihydrofolate + dTMP (R02101, EC 2.1.1.45). Catalysed by thymidylate synthase: GYMC61_2589.
5) dTMP <=> dTDP. ATP + dTMP <=> ADP + dTDP (R02094, EC 2.7.4.9). Catalysed by dTMP kinase: GYMC61_0024.
6) dTDP <=> dTTP. ATP + dTDP <=> ADP + dTTP (R02093, EC 2.7.4.6). Catalysed by nucleoside-diphosphate kinase: GYMC61_0471.

## Phenylalanine biosynthesis, chorismate => phenylpyruvate => phenylalanine (module M00024, partly present)
1) Chorismate <=> Prephenate (R01715, EC 5.4.99.5). Catalysed by chorismate mutase: GYMC61_0475; chorismate mutase: GYMC61_0913; 3-deoxy-7-phosphoheptulonate synthase / chorismate mutase: GYMC61_0697.
2) Prephenate <=> Phenylpyruvate. Prephenate <=> Phenylpyruvate + H2O + CO2 (R01373, EC 4.2.1.51). Catalysed by prephenate dehydratase: GYMC61_0914.
3) Phenylpyruvate <=> L-Phenylalanine. L-Phenylalanine + 2-Oxoglutarate <=> Phenylpyruvate + L-Glutamate (R00694, EC 2.6.1.1, 2.6.1.9). Catalysed by aspartate aminotransferase: GYMC61_0507; histidinol-phosphate aminotransferase: GYMC61_0482.

## Tyrosine biosynthesis, chorismate => HPP => tyrosine (module M00025, partly present)
1) Chorismate <=> Prephenate. Reaction R01715 (GYMC61_0475, GYMC61_0913, GYMC61_0697), as in step 1 of module M00024.
2) Prephenate <=> 3-(4-Hydroxyphenyl)pyruvate. Prephenate + NAD+ <=> 3-(4-Hydroxyphenyl)pyruvate + CO2 + NADH + H+ (R01728, EC 1.3.1.12). Catalysed by prephenate dehydrogenase: GYMC61_0483.
3) 3-(4-Hydroxyphenyl)pyruvate <=> L-Tyrosine. L-Tyrosine + 2-Oxoglutarate <=> 3-(4-Hydroxyphenyl)pyruvate + L-Glutamate (R00734, EC 2.6.1.1, 2.6.1.9). Catalysed by aspartate aminotransferase: GYMC61_0507; histidinol-phosphate aminotransferase: GYMC61_0482.

## C10-C20 isoprenoid biosynthesis, bacteria (module M00364, partly present)
1) Dimethylallyl diphosphate + Isopentenyl diphosphate <=> Geranyl diphosphate. Dimethylallyl diphosphate + Isopentenyl diphosphate <=> Diphosphate + Geranyl diphosphate (R01658, EC 2.5.1.1). Catalysed by geranylgeranyl diphosphate synthase, type II: GYMC61_0250.
2) Geranyl diphosphate + Isopentenyl diphosphate <=> trans,trans-Farnesyl diphosphate. Geranyl diphosphate + Isopentenyl diphosphate <=> Diphosphate + trans,trans-Farnesyl diphosphate (R02003, EC 2.5.1.10). Catalysed by geranylgeranyl diphosphate synthase, type II: GYMC61_0250.
3) trans,trans-Farnesyl diphosphate + Isopentenyl diphosphate <=> Geranylgeranyl diphosphate. trans,trans-Farnesyl diphosphate + Isopentenyl diphosphate <=> Diphosphate + Geranylgeranyl diphosphate (R02061, EC 2.5.1.29). Catalysed by geranylgeranyl diphosphate synthase, type II: GYMC61_0250.

## C1-unit interconversion, prokaryotes (module M00140, partly present)
1) Tetrahydrofolate <=> 5,10-Methylenetetrahydrofolate. 5,10-Methylenetetrahydrofolate + Glycine + H2O <=> Tetrahydrofolate + L-Serine (R00945, EC 2.1.2.1). Catalysed by glycine hydroxymethyltransferase: GYMC61_3425.
2) 5,10-Methylenetetrahydrofolate <=> 5,10-Methenyltetrahydrofolate. 5,10-Methylenetetrahydrofolate + NADP+ <=> 5,10-Methenyltetrahydrofolate + NADPH (R01220, EC 1.5.1.5). Catalysed by methylenetetrahydrofolate dehydrogenase (NADP+) / methenyltetrahydrofolate cyclohydrolase: GYMC61_0247.
3) 5,10-Methenyltetrahydrofolate <=> 10-Formyltetrahydrofolate. 5,10-Methenyltetrahydrofolate + H2O <=> 10-Formyltetrahydrofolate + H+ (R01655, EC 3.5.4.9). Catalysed by methylenetetrahydrofolate dehydrogenase (NADP+) / methenyltetrahydrofolate cyclohydrolase: GYMC61_0247.
4) 10-Formyltetrahydrofolate <=> Tetrahydrofolate. Reaction R00943. No gene is listed for this step.

## Propanoyl-CoA metabolism, propanoyl-CoA => succinyl-CoA (module M00741, partly present)
1) Propanoyl-CoA <=> (S)-Methylmalonyl-CoA. ATP + Propanoyl-CoA + HCO3- <=> ADP + Orthophosphate + (S)-Methylmalonyl-CoA (R01859, EC 6.4.1.3). Catalysed by propionyl-CoA carboxylase beta subunit: GYMC61_0307.
2) (S)-Methylmalonyl-CoA <=> (R)-Methylmalonyl-CoA. (R)-Methylmalonyl-CoA <=> (S)-Methylmalonyl-CoA (R02765, EC 5.1.99.1). Catalysed by methylmalonyl-CoA/ethylmalonyl-CoA epimerase: GYMC61_0306.
3) (R)-Methylmalonyl-CoA <=> Succinyl-CoA (R00833, EC 5.4.99.2). Catalysed by methylmalonyl-CoA mutase: GYMC61_0278, GYMC61_0279.

## Isoleucine biosynthesis, pyruvate => 2-oxobutanoate (module M00535, partly present)
1) Pyruvate <=> (R)-2-Methylmalate. Reaction R07399. No gene is listed for this step.
2) (R)-2-Methylmalate <=> 2-Methylmaleate. (R)-2-Methylmalate <=> 2-Methylmaleate + H2O (R03896, EC 4.2.1.35). Catalysed by 3-isopropylmalate/(R)-2-methylmalate dehydratase large subunit: GYMC61_0861, GYMC61_3567; 3-isopropylmalate/(R)-2-methylmalate dehydratase small subunit: GYMC61_0862, GYMC61_3568.
3) 2-Methylmaleate <=> D-erythro-3-Methylmalate. 2-Methylmaleate + H2O <=> D-erythro-3-Methylmalate (R03898, EC 4.2.1.35). Catalysed by 3-isopropylmalate/(R)-2-methylmalate dehydratase large subunit: GYMC61_0861, GYMC61_3567; 3-isopropylmalate/(R)-2-methylmalate dehydratase small subunit: GYMC61_0862, GYMC61_3568.
4) D-erythro-3-Methylmalate <=> 2-Oxobutanoate. 2-Oxobutanoate + CO2 + NADH + H+ <=> D-erythro-3-Methylmalate + NAD+ (R00994, EC 1.1.1.85). Catalysed by 3-isopropylmalate dehydrogenase: GYMC61_0860.

## UDP-ManNAc3NAcA biosynthesis, UDP-GlcNAc => UDP-ManNAc3NAcA (module M01035, partly present)
1) UDP-N-acetyl-alpha-D-glucosamine <=> UDP-N-acetyl-2-amino-2-deoxy-D-glucuronate. UDP-N-acetyl-alpha-D-glucosamine + 2 NAD+ + H2O <=> UDP-N-acetyl-2-amino-2-deoxy-D-glucuronate + 2 NADH + 2 H+ (R00421, EC 1.1.1.136). Catalysed by UDP-N-acetyl-D-glucosamine dehydrogenase: GYMC61_3256.
2) UDP-N-acetyl-2-amino-2-deoxy-D-glucuronate <=> UDP-2-acetamido-2-deoxy-alpha-D-ribo-hex-3-uluronate. UDP-N-acetyl-2-amino-2-deoxy-D-glucuronate + NAD+ <=> UDP-2-acetamido-2-deoxy-alpha-D-ribo-hex-3-uluronate + NADH + H+ (R10140, EC 1.1.1.335). Catalysed by UDP-N-acetyl-2-amino-2-deoxyglucuronate dehydrogenase: GYMC61_3257.
3) UDP-2-acetamido-2-deoxy-alpha-D-ribo-hex-3-uluronate <=> UDP-2-acetamido-3-amino-2,3-dideoxy-alpha-D-glucuronate. Reaction R10141. No gene is listed for this step.
4) UDP-2-acetamido-3-amino-2,3-dideoxy-alpha-D-glucuronate <=> UDP-2,3-diacetamido-2,3-dideoxy-alpha-D-glucuronate. Reaction R10100. No gene is listed for this step.
5) UDP-2,3-diacetamido-2,3-dideoxy-alpha-D-glucuronate <=> UDP-2,3-diacetamido-2,3-dideoxy-alpha-D-mannuronate (R09600, EC 5.1.3.23). Catalysed by UDP-GlcNAc3NAcA epimerase: GYMC61_3253.

## Serine biosynthesis, glycerate-3P => serine (module M00020, partly present)
1) 3-Phospho-D-glycerate <=> 3-Phosphonooxypyruvate. 3-Phospho-D-glycerate + NAD+ <=> 3-Phosphonooxypyruvate + NADH + H+ (R01513, EC 1.1.1.95). Catalysed by D-3-phosphoglycerate dehydrogenase / 2-oxoglutarate reductase: GYMC61_0432.
2) 3-Phosphonooxypyruvate <=> O-Phospho-L-serine. O-Phospho-L-serine + 2-Oxoglutarate <=> 3-Phosphonooxypyruvate + L-Glutamate (R04173, EC 2.6.1.52). Catalysed by phosphoserine aminotransferase: GYMC61_1454.
3) O-Phospho-L-serine <=> L-Serine. Reaction R00582. No gene is listed for this step.

## Acylglycerol degradation (module M00098, partly present)
1) Triacylglycerol <=> 1,2-Diacyl-sn-glycerol. Triacylglycerol + H2O <=> 1,2-Diacyl-sn-glycerol + Fatty acid (R02250, EC 3.1.1.3). Catalysed by triacylglycerol lipase: GYMC61_2819.
2) 1,2-Diacyl-sn-glycerol <=> 1-Acylglycerol. 1,2-Diacyl-sn-glycerol + H2O <=> 1-Acylglycerol + Fatty acid (R02687, EC 3.1.1.3). Catalysed by triacylglycerol lipase: GYMC61_2819.
3) 1-Acylglycerol <=> Glycerol. Reaction R01351. No gene is listed for this step.

## Glycogen degradation, glycogen => glucose-6P (module M00855, partly present)
1) Starch <=> D-Glucose 1-phosphate. Starch + Orthophosphate <=> Amylose + D-Glucose 1-phosphate (R02111, EC 2.4.1.1). Catalysed by glycogen phosphorylase: GYMC61_0562; pullulanase: GYMC61_0681.
2) D-Glucose 1-phosphate <=> D-Glucose 6-phosphate (R08639, EC 5.4.2.2). Catalysed by phosphoglucomutase: GYMC61_1388; phosphomannomutase / phosphoglucomutase: GYMC61_1242.

## Further reactions
  3-Hydroxypropionyl-CoA <=> Propenoyl-CoA. 3-Hydroxypropionyl-CoA <=> Propenoyl-CoA + H2O (R03045, EC 4.2.1.17). Catalysed by enoyl-CoA hydratase: GYMC61_2864.
  Propenoyl-CoA <=> Propanoyl-CoA. Propanoyl-CoA + NADP+ <=> Propenoyl-CoA + NADPH + H+ (R00919, EC 1.3.1.-). Catalysed by acrylyl-CoA reductase (NADPH): GYMC61_2219.
  3-Oxo-OPC8-CoA <=> OPC6-CoA. OPC6-CoA + Acetyl-CoA <=> CoA + 3-Oxo-OPC8-CoA (R07891, EC 2.3.1.16). Catalysed by acetyl-CoA acyltransferase: GYMC61_0739, GYMC61_2110, GYMC61_3087.
  3-Oxo-OPC6-CoA <=> OPC4-CoA. OPC4-CoA + Acetyl-CoA <=> CoA + 3-Oxo-OPC6-CoA (R07895, EC 2.3.1.16). Catalysed by acetyl-CoA acyltransferase: GYMC61_0739, GYMC61_2110, GYMC61_3087.
  3-Oxo-OPC4-CoA <=> (+)-7-Isojasmonic acid CoA. (+)-7-Isojasmonic acid CoA + Acetyl-CoA <=> CoA + 3-Oxo-OPC4-CoA (R07899, EC 2.3.1.16). Catalysed by acetyl-CoA acyltransferase: GYMC61_0739, GYMC61_2110, GYMC61_3087.
  Pyruvate <=> Oxaloacetate. ATP + Pyruvate + HCO3- <=> ADP + Orthophosphate + Oxaloacetate (R00344, EC 6.4.1.1). Catalysed by pyruvate carboxylase: GYMC61_1852.
  (R)-3-Hydroxybutanoyl-CoA <=> Crotonoyl-CoA. (R)-3-Hydroxybutanoyl-CoA <=> Crotonoyl-CoA + H2O (R03027, EC 4.2.1.55). Catalysed by 3-hydroxybutyryl-CoA dehydratase: GYMC61_2956.
  (2S)-Ethylmalonyl-CoA <=> (2R)-Ethylmalonyl-CoA (R09979, EC 5.1.99.1). Catalysed by methylmalonyl-CoA/ethylmalonyl-CoA epimerase: GYMC61_0306.
  2-Oxoglutarate <=> L-Glutamate. L-Glutamate + NADP+ + H2O <=> 2-Oxoglutarate + Ammonia + NADPH + H+ (R00248, EC 1.4.1.13). Catalysed by glutamate synthase (NADPH) large chain: GYMC61_2224; glutamate synthase (NADPH) small chain: GYMC61_2225.
  D-Erythrose 4-phosphate + Glycerone phosphate <=> Sedoheptulose 1,7-bisphosphate. Sedoheptulose 1,7-bisphosphate <=> Glycerone phosphate + D-Erythrose 4-phosphate (R01829, EC 4.1.2.13). Catalysed by fructose-bisphosphate aldolase, class II: GYMC61_3443.
  5-Aminopentanoate <=> 5-Oxopentanoate. 5-Aminopentanoate + 2-Oxoglutarate <=> 5-Oxopentanoate + L-Glutamate (R02274, EC 2.6.1.48). Catalysed by 4-aminobutyrate aminotransferase / (S)-3-amino-2-methylpropionate transaminase / 5-aminovalerate transaminase: GYMC61_2755.
  Hydroxypyruvate <=> D-Glycerate. D-Glycerate + NAD+ <=> Hydroxypyruvate + NADH + H+ (R01388, EC 1.1.1.26). Catalysed by glyoxylate reductase: GYMC61_3042.
  D-Glycerate <=> 2-Phospho-D-glycerate. D-Glycerate + ATP <=> 2-Phospho-D-glycerate + ADP (R08572, EC 2.7.1.165). Catalysed by glycerate 2-kinase: GYMC61_3529.
  Glycolate + Oxygen <=> Glyoxylate + Hydrogen peroxide (R00475, EC 1.1.3.15). Catalysed by glycolate dehydrogenase FAD-linked subunit: GYMC61_2369; glycolate dehydrogenase FAD-binding subunit: GYMC61_2367; glycolate dehydrogenase iron-sulfur subunit: GYMC61_2368.
  Uridine <=> alpha-D-Ribose 1-phosphate. Uridine + Orthophosphate <=> Uracil + alpha-D-Ribose 1-phosphate (R01876, EC 2.4.2.2). Catalysed by pyrimidine-nucleoside phosphorylase: GYMC61_0370.
  Guanosine <=> alpha-D-Ribose 1-phosphate. Guanosine + Orthophosphate <=> Guanine + alpha-D-Ribose 1-phosphate (R02147, EC 2.4.2.1). Catalysed by purine-nucleoside phosphorylase: GYMC61_0369; purine-nucleoside phosphorylase: GYMC61_2420; purine-nucleoside/S-methyl-5'-thioadenosine phosphorylase / adenosine deaminase: GYMC61_1903.
  2-Methoxy-6-all-trans-polyprenyl-1,4-benzoquinol <=> 5-Methoxy-2-methyl-3-(all-trans-polyprenyl)benzene-1,4-diol. S-Adenosyl-L-methionine + 2-Methoxy-6-all-trans-polyprenyl-1,4-benzoquinol <=> S-Adenosyl-L-homocysteine + 5-Methoxy-2-methyl-3-(all-trans-polyprenyl)benzene-1,4-diol (R09737, EC 2.1.1.201). Catalysed by demethylmenaquinone methyltransferase / 2-methoxy-6-polyprenyl-1,4-benzoquinol methylase: GYMC61_0469.
  D-Xylulose <=> D-Xylulose 5-phosphate. ATP + D-Xylulose <=> ADP + D-Xylulose 5-phosphate (R01639, EC 2.7.1.17). Catalysed by xylulokinase: GYMC61_2687.
  trans-3-Hydroxycinnamate <=> trans-2,3-Dihydroxycinnamate. trans-3-Hydroxycinnamate + Oxygen + NADH + H+ <=> trans-2,3-Dihydroxycinnamate + H2O + NAD+ (R06787, EC 1.14.13.127). Catalysed by 3-(3-hydroxy-phenyl)propionate hydroxylase: GYMC61_2290, GYMC61_2311.
  L-Formylkynurenine <=> L-Kynurenine. L-Formylkynurenine + H2O <=> Formate + L-Kynurenine (R01959, EC 3.5.1.9). Catalysed by arylformamidase: GYMC61_0347.
  Oxaloacetate <=> L-Aspartate. L-Aspartate + 2-Oxoglutarate <=> Oxaloacetate + L-Glutamate (R00355, EC 2.6.1.1). Catalysed by aspartate aminotransferase: GYMC61_0507.
  Anthraniloyl-CoA <=> 2-Methylquinolin-4-ol. Anthraniloyl-CoA + 2 Malonyl-CoA <=> 2-Methylquinolin-4-ol + 3 CO2 + 3 CoA (R12049, EC 2.3.1.-). Catalysed by acyl carrier protein: GYMC61_1973.
  Indoleglycerol phosphate <=> Indole. Indoleglycerol phosphate <=> Indole + D-Glyceraldehyde 3-phosphate (R02340, EC 4.2.1.20). Catalysed by tryptophan synthase alpha chain: GYMC61_0481; tryptophan synthase beta chain: GYMC61_0480, GYMC61_2939.
  Nitric oxide <=> Nitrous oxide. 2 Nitric oxide + 2 Ferrocytochrome c + 2 H+ <=> Nitrous oxide + 2 Ferricytochrome c + H2O (R00294, EC 1.7.2.5). Catalysed by nitric oxide reductase subunit B: GYMC61_1556.
  2,3,4,5-Tetrahydrodipicolinate <=> LL-2,6-Diaminoheptanedioate. LL-2,6-Diaminoheptanedioate + 2-Oxoglutarate <=> 2,3,4,5-Tetrahydrodipicolinate + L-Glutamate + H2O (R07613, EC 2.6.1.83). Catalysed by LL-diaminopimelate aminotransferase: GYMC61_1251, GYMC61_2592.
  Acetate <=> Acetyl-CoA. ATP + Acetate + CoA <=> AMP + Diphosphate + Acetyl-CoA (R00235, EC 6.2.1.1). Catalysed by acetyl-CoA synthetase: GYMC61_0711, GYMC61_0723, GYMC61_0757.
  2-Amino-3-carboxymuconate semialdehyde <=> 2-Aminomuconate semialdehyde. 2-Amino-3-carboxymuconate semialdehyde <=> 2-Aminomuconate semialdehyde + CO2 (R04323, EC 4.1.1.45). Catalysed by aminocarboxymuconate-semialdehyde decarboxylase: GYMC61_2293.
  2-Aminomuconate semialdehyde <=> 2-Aminomuconate. 2-Aminomuconate semialdehyde + NAD+ + H2O <=> 2-Aminomuconate + H+ + NADH (R03889, EC 1.2.1.32). Catalysed by aminomuconate-semialdehyde/2-hydroxymuconate-6-semialdehyde dehydrogenase: GYMC61_2295.
  5,10-Methylenetetrahydrofolate <=> 5-Methyltetrahydrofolate. 5-Methyltetrahydrofolate + NAD+ <=> 5,10-Methylenetetrahydrofolate + NADH + H+ (R07168, EC 1.5.1.54). Catalysed by methionine synthase / methylenetetrahydrofolate reductase (NADH): GYMC61_1524.
  2-Oxo-3-hydroxy-4-phosphobutanoate <=> O-Phospho-4-hydroxy-L-threonine. O-Phospho-4-hydroxy-L-threonine + 2-Oxoglutarate <=> 2-Oxo-3-hydroxy-4-phosphobutanoate + L-Glutamate (R05085, EC 2.6.1.52). Catalysed by phosphoserine aminotransferase: GYMC61_1454.
  Adenosine <=> Inosine. Adenosine + H2O <=> Inosine + Ammonia (R01560, EC 3.5.4.4). Catalysed by purine-nucleoside/S-methyl-5'-thioadenosine phosphorylase / adenosine deaminase: GYMC61_1903.
  Inosine <=> Hypoxanthine. Inosine + Orthophosphate <=> Hypoxanthine + alpha-D-Ribose 1-phosphate (R01863, EC 2.4.2.1). Catalysed by purine-nucleoside phosphorylase: GYMC61_0369; purine-nucleoside phosphorylase: GYMC61_2420; purine-nucleoside/S-methyl-5'-thioadenosine phosphorylase / adenosine deaminase: GYMC61_1903.
  Thiamin monophosphate <=> Thiamine. Thiamin monophosphate + H2O <=> Thiamine + Orthophosphate (R02135, EC 3.1.3.1, 3.1.3.100). Catalysed by alkaline phosphatase: GYMC61_0816; ribosome biogenesis GTPase / thiamine phosphate phosphatase: GYMC61_1958.
  Thiamine <=> Thiamin diphosphate. ATP + Thiamine <=> AMP + Thiamin diphosphate (R00619, EC 2.7.6.2). Catalysed by thiamine pyrophosphokinase: GYMC61_1960.
  2-trans,6-trans-Farnesal <=> Farnesoic acid. 2-trans,6-trans-Farnesal + NAD+ + H2O <=> Farnesoic acid + NADH + H+ (R08146, EC 1.2.1.3). Catalysed by aldehyde dehydrogenase (NAD+): GYMC61_1054, GYMC61_2307, GYMC61_2862.
  Maleamate <=> Maleic acid. Maleic acid + Ammonia <=> Maleamate + H2O (R03540, EC 3.5.1.107). Catalysed by maleamate amidohydrolase: GYMC61_3600.
  L-Threonine <=> 2-Oxobutanoate. L-Threonine <=> 2-Oxobutanoate + Ammonia (R00996, EC 4.3.1.19). Catalysed by threonine dehydratase: GYMC61_2432, GYMC61_2586.
  7,8-Dihydroneopterin 3'-triphosphate <=> 6-Pyruvoyltetrahydropterin. 7,8-Dihydroneopterin 3'-triphosphate <=> 6-Pyruvoyltetrahydropterin + Triphosphate (R04286, EC 4.2.3.12). Catalysed by 6-pyruvoyltetrahydropterin/6-carboxytetrahydropterin synthase: GYMC61_1771.
  (2S)-3-Sulfolactaldehyde <=> (S)-3-Sulfolactate. (2S)-3-Sulfolactaldehyde + NADP+ + H2O <=> (S)-3-Sulfolactate + NADPH + H+ (R11678, EC 1.2.1.97). Catalysed by 3-sulfolactaldehyde dehydrogenase: GYMC61_2752.
  Ammonia <=> L-Glutamine. ATP + L-Glutamate + Ammonia <=> ADP + Orthophosphate + L-Glutamine (R00253, EC 6.3.1.2). Catalysed by glutamine synthetase: GYMC61_2117, GYMC61_2480.
  (2R)-O-Phospho-3-sulfolactate <=> (2R)-3-Sulfolactate. (2R)-O-Phospho-3-sulfolactate + H2O <=> (2R)-3-Sulfolactate + Orthophosphate (R05789, EC 3.1.3.71). Catalysed by 2-phosphosulfolactate phosphatase: GYMC61_1806.
  (2R)-3-Sulfolactate <=> 3-Sulfopyruvate. (2R)-3-Sulfolactate + NAD+ <=> 3-Sulfopyruvate + NADH + H+ (R07136, EC 1.1.1.37). Catalysed by malate dehydrogenase: GYMC61_0783.
  L-Arginine <=> L-Ornithine + Urea. L-Arginine + H2O <=> L-Ornithine + Urea (R00551, EC 3.5.3.1). Catalysed by arginase: GYMC61_0149.
  D-Mannonate <=> 2-Dehydro-3-deoxy-D-gluconate. D-Mannonate <=> 2-Dehydro-3-deoxy-D-gluconate + H2O (R05606, EC 4.2.1.8). Catalysed by mannonate dehydratase: GYMC61_2699.
  L-Tyrosine <=> 3-(4-Hydroxyphenyl)pyruvate. L-Tyrosine + H2O + Oxygen <=> 3-(4-Hydroxyphenyl)pyruvate + Ammonia + Hydrogen peroxide (R00729, EC 1.4.3.2). Catalysed by L-amino-acid oxidase: GYMC61_1150.
  Propanoyl-CoA <=> Propenoyl-CoA. Electron-transferring flavoprotein + Propanoyl-CoA <=> Reduced electron-transferring flavoprotein + Propenoyl-CoA (R04432, EC 1.3.8.1). Catalysed by butyryl-CoA dehydrogenase: GYMC61_3450.
  3-Oxopropanoate <=> Acetyl-CoA. 3-Oxopropanoate + CoA + NAD+ <=> Acetyl-CoA + CO2 + NADH + H+ (R00705, EC 1.2.1.18, 1.2.1.27). Catalysed by malonate-semialdehyde dehydrogenase (acetylating) / methylmalonate-semialdehyde dehydrogenase: GYMC61_2217, GYMC61_2801.
  3-Oxopropanoate <=> Acetyl-CoA. 3-Oxopropanoate + CoA + NADP+ <=> Acetyl-CoA + CO2 + NADPH + H+ (R00706, EC 1.2.1.18). Catalysed by malonate-semialdehyde dehydrogenase (acetylating) / methylmalonate-semialdehyde dehydrogenase: GYMC61_2217, GYMC61_2801.
  O-Phospho-L-homoserine <=> L-Threonine. O-Phospho-L-homoserine + H2O <=> L-Threonine + Orthophosphate (R01466, EC 4.2.3.1). Catalysed by threonine synthase: GYMC61_2573, GYMC61_3040.
  Cyclohexane-1-carboxylate <=> Cyclohexane-1-carbonyl-CoA. Cyclohexane-1-carboxylate + CoA + ATP <=> Cyclohexane-1-carbonyl-CoA + AMP + Diphosphate (R05620, EC 6.2.1.-). Catalysed by cyclohexanecarboxylate-CoA ligase: GYMC61_2287.
  Ascorbate <=> L-Ascorbate 6-phosphate. Protein N(pi)-phospho-L-histidine + Ascorbate <=> Protein histidine + L-Ascorbate 6-phosphate (R07671, EC 2.7.1.194). Catalysed by ascorbate PTS system EIIA or EIIAB component: GYMC61_2933; ascorbate PTS system EIIB component: GYMC61_2932; ascorbate PTS system EIIC component: GYMC61_2931.
  L-Ribulose 5-phosphate <=> D-Xylulose 5-phosphate (R05850, EC 5.1.3.4). Catalysed by L-ribulose-5-phosphate 4-epimerase: GYMC61_2736.
  Acetoacetate <=> (R)-3-Hydroxybutanoate. (R)-3-Hydroxybutanoate + NAD+ <=> Acetoacetate + NADH + H+ (R01361, EC 1.1.1.30). Catalysed by 3-hydroxybutyrate dehydrogenase: GYMC61_2816.
  L-Serine <=> Pyruvate. L-Serine <=> Pyruvate + Ammonia (R00220, EC 4.3.1.17, 4.3.1.19). Catalysed by L-serine dehydratase: GYMC61_1965, GYMC61_1966; threonine dehydratase: GYMC61_2432, GYMC61_2586.
  3-Aminopropanal <=> beta-Alanine. 3-Aminopropanal + NAD+ + H2O <=> beta-Alanine + NADH + H+ (R00904, EC 1.2.1.3). Catalysed by aldehyde dehydrogenase (NAD+): GYMC61_1054, GYMC61_2307, GYMC61_2862.
  8-Amino-7-(carboxyamino)nonanoate <=> Dethiobiotin. 8-Amino-7-(carboxyamino)nonanoate + ATP <=> Dethiobiotin + ADP + Orthophosphate (R12934, EC 6.3.3.3). Catalysed by dethiobiotin synthetase: GYMC61_3096.
  Decaprenol phosphate + UDP-N-acetyl-D-glucosamine <=> GlcNAc-pyrophosphoryldecaprenol. UDP-N-acetyl-D-glucosamine + Decaprenol phosphate <=> UMP + GlcNAc-pyrophosphoryldecaprenol (R12075, EC 2.7.8.35). Catalysed by UDP-GlcNAc:undecaprenyl-phosphate/decaprenyl-phosphate GlcNAc-1-phosphate transferase: GYMC61_3260.
  S-Adenosyl-L-methionine <=> S-Adenosyl-L-homocysteine. S-Adenosyl-L-methionine + DNA cytosine <=> S-Adenosyl-L-homocysteine + 5-Methylcytosine in DNA (R04858, EC 2.1.1.37). Catalysed by DNA (cytosine-5)-methyltransferase 1: GYMC61_3572.
  1D-myo-Inositol 3-phosphate <=> myo-Inositol. 1D-myo-Inositol 3-phosphate + H2O <=> myo-Inositol + Orthophosphate (R01187, EC 3.1.3.25). Catalysed by myo-inositol-1(or 4)-monophosphatase: GYMC61_1841.
  N4-Acetylaminobutanal <=> 4-Acetamidobutanoate. N4-Acetylaminobutanal + NAD+ + H2O <=> 4-Acetamidobutanoate + NADH + H+ (R05050, EC 1.2.1.3). Catalysed by aldehyde dehydrogenase (NAD+): GYMC61_1054, GYMC61_2307, GYMC61_2862.
  1-Acyl-sn-glycerol 3-phosphate <=> Phosphatidate. Phosphatidate + CoA <=> 1-Acyl-sn-glycerol 3-phosphate + Acyl-CoA (R02241, EC 2.3.1.51). Catalysed by 1-acyl-sn-glycerol-3-phosphate acyltransferase: GYMC61_0454.
  [Lipoyl-carrier protein E2]-N6-octanoyl-L-lysine <=> Enzyme N6-(dihydrolipoyl)lysine. [Lipoyl-carrier protein E2]-N6-octanoyl-L-lysine + [Fe-S] cluster scaffold protein carrying a [4Fe-4S]2+ cluster + 2 S-Adenosyl-L-methionine + 2 Reduced [2Fe-2S] ferredoxin + 8 H+ <=> Enzyme N6-(dihydrolipoyl)lysine + [Fe-S] cluster scaffold protein + 2 Hydrogen sulfide + 4 Fe2+ + 2 L-Methionine + 2 5'-Deoxyadenosine + 2 Oxidized [2Fe-2S] ferredoxin (R12423, EC 2.8.1.8). Catalysed by lipoyl synthase: GYMC61_3051.
  2,5-Dioxopentanoate <=> 2-Oxoglutarate. 2,5-Dioxopentanoate + NADP+ + H2O <=> 2-Oxoglutarate + NADPH + H+ (R00264, EC 1.2.1.3). Catalysed by aldehyde dehydrogenase (NAD+): GYMC61_1054, GYMC61_2307, GYMC61_2862.
